1490.0 (lanl/friendlyNets): Pentose phosphate pathway
Organism: Paraclostridium bifermentans
11 reactions and 13 genes.
The model file names no subsystems; reactions are grouped by the subsystem or pathway that their identifiers have in BiGG, VMH, KEGG or MetaCyc, so a group may be only a fragment of its pathway.

1. ATP:D-ribose 5-phosphotransferase, EC 2.7.1.15
   D-Ribose + ATP → ADP + H+ + ribose-5-phosphate  (cytosol)
   Genes: WP_021431046.1 or WP_021430548.1

2. D-ribose-5-phosphate aldose-ketose-isomerase, EC 5.3.1.6
   ribose-5-phosphate ⇌ D-Ribulose5-phosphate  (cytosol)
   Genes: rpiB [WP_021430373.1]

3. D-Ribulose-5-phosphate 3-epimerase, EC 5.1.3.1
   D-Ribulose5-phosphate ⇌ D-Xylulose5-phosphate  (cytosol)
   Genes: rpe [WP_021430069.1]

4. Sedoheptulose-7-phosphate:D-glyceraldehyde-3-phosphate glycolaldehyde transferase, EC 2.2.1.1
   Glyceraldehyde3-phosphate + Sedoheptulose7-phosphate ⇌ ribose-5-phosphate + D-Xylulose5-phosphate  (cytosol)
   Genes: WP_025161276.1 or WP_021430364.1

5. ATP:D-ribose-5-phosphate diphosphotransferase, EC 2.7.6.1
   ATP + ribose-5-phosphate ⇌ AMP + H+ + PRPP  (cytosol)
   Genes: KXZ80_RS01030 [WP_021430390.1]

6. D-Ribose 1,5-phosphomutase, EC 5.4.2.2, 5.4.2.7
   Ribose 1-phosphate ⇌ ribose-5-phosphate  (cytosol)
   Genes: WP_150887011.1

7. 2-Deoxy-D-ribose 1-phosphate 1,5-phosphomutase, EC 5.4.2.7
   deoxyribose-1-phosphate ⇌ deoxyribose-5-phosphate  (cytosol)
   Genes: WP_150887011.1

8. 2-deoxy-D-ribose-5-phosphate acetaldehyde-lyase (D-glyceraldehyde-3-phosphate-forming), EC 4.1.2.4
   deoxyribose-5-phosphate ⇌ Acetaldehyde + Glyceraldehyde3-phosphate  (cytosol)
   Genes: WP_150885329.1 or WP_021430057.1

9. sedoheptulose-7-phosphate:D-glyceraldehyde-3-phosphate glyceronetransferase, EC 2.2.1.2
   Sedoheptulose7-phosphate + Glyceraldehyde3-phosphate ⇌ D-fructose-6-phosphate + D-Erythrose4-phosphate  (cytosol)
   Genes: WP_150885331.1 or fsa [WP_021430419.1] or WP_150887408.1

10. Deoxyribokinase, EC 2.7.1.15
   ADP + H+ + deoxyribose-5-phosphate ⇌ Thyminose + ATP  (cytosol)
   Genes: WP_021431046.1 or WP_021430548.1

11. 2-dehydro-3-deoxy-D-gluconate D-glyceraldehyde-lyase (pyruvate-forming), EC 4.1.2.-, 4.1.2.51
   2-keto-3-deoxygluconate → Pyruvate + D-Glyceraldehyde  (cytosol)

Genes: rpiB, WP_021431046.1, WP_021430548.1, rpe, WP_150885331.1, fsa, WP_150887408.1, WP_150887011.1, WP_150885329.1, WP_021430057.1, KXZ80_RS01030, WP_025161276.1, WP_021430364.1